Purine synthesis in Sutterella parvirubra YIT 11816
Subsystem of AGORA 1.03 Sutterella parvirubra YIT 11816, a genome-scale metabolic model of Sutterella parvirubra YIT 11816. It holds 11 reactions and 11 genes.

1. adenylsuccinate lyase (ADSL1r), EC 4.3.2.2
   N6-(1,2-Dicarboxyethyl)-AMP <=> AMP + Fumarate  (cytosol)
   Genes: g.27712.CDS.1024 or g.27712.CDS.1024

2. adenylosuccinate lyase (ADSL2r), EC 4.3.2.2
   (S)-2-[5-Amino-1-(5-phospho-D-ribosyl)imidazole-4-carboxamido]succinate <=> 5-Amino-1-(5-Phospho-D-ribosyl)imidazole-4-carboxamide + Fumarate  (cytosol)
   Genes: g.27712.CDS.1024 or g.27712.CDS.1024

3. Phosphoribosylaminoimidazolecarboxamide Formyltransferase (AICART), EC 2.1.2.3
   10-Formyltetrahydrofolate + 5-Amino-1-(5-Phospho-D-ribosyl)imidazole-4-carboxamide <=> 5-Formamido-1-(5-phospho-D-ribosyl)imidazole-4-carboxamide + 5,6,7,8-Tetrahydrofolate  (cytosol)
   Genes: g.27712.CDS.1759 and g.27712.CDS.1759

4. IMP Cyclohydrolase (IMPC), EC 2.1.2.3, 3.5.4.10
   H2O + IMP <=> 5-Formamido-1-(5-phospho-D-ribosyl)imidazole-4-carboxamide  (cytosol)
   Genes: g.27712.CDS.1759 and g.27712.CDS.1759

5. Glutamine Phosphoribosyldiphosphate Amidotransferase (GLUPRT), EC 2.4.2.14
   L-glutamine + H2O + 5-Phospho-alpha-D-ribose 1-diphosphate => L-glutamate(1-) + Diphosphate + 5-Phospho-beta-D-ribosylamine  (cytosol)
   Genes: g.27712.CDS.1855 or g.27712.CDS.519

6. phosphoribosylglycinamide synthetase (PRAGS)
   ATP + Glycine + 5-Phospho-beta-D-ribosylamine => ADP + N1-(5-Phospho-D-ribosyl)glycinamide + H+ + phosphate  (cytosol)
   Genes: g.27712.CDS.1395

7. phosphoribosylglycinamide formyltransferase, irreversible (GARFTi)
   10-Formyltetrahydrofolate + N1-(5-Phospho-D-ribosyl)glycinamide => N2-Formyl-N1-(5-phospho-D-ribosyl)glycinamide + H+ + 5,6,7,8-Tetrahydrofolate  (cytosol)
   Genes: g.27712.CDS.1299 or g.27712.CDS.1299

8. Phosphoribosylformylglycinamidine Synthase (PRFGS), EC 6.3.5.3
   ATP + N2-Formyl-N1-(5-phospho-D-ribosyl)glycinamide + L-glutamine + H2O => ADP + 2-(Formamido)-N1-(5-phospho-D-ribosyl)acetamidine + L-glutamate(1-) + H+ + phosphate  (cytosol)
   Genes: g.27712.CDS.468 and g.27712.CDS.468 and unknown gene

9. phosphoribosylaminoimidazole synthase (PRAIS), EC 6.3.3.1
   ATP + 2-(Formamido)-N1-(5-phospho-D-ribosyl)acetamidine => ADP + 5-amino-1-(5-phospho-D-ribosyl)imidazole + 2 H+ + phosphate  (cytosol)
   Genes: g.27712.CDS.760 or g.27712.CDS.760

10. Phosphoribosylaminoimidazole carboxylase (AIRC4)
   5-amino-1-(5-phospho-D-ribosyl)imidazole + ATP + Bicarbonate => 5-amino-1-(5-phospho-D-ribosyl)imidazole-4-carboxylate + ADP + H+ + phosphate  (cytosol)
   Genes: g.27712.CDS.668 and g.27712.CDS.112

11. phosphoribosylaminoimidazolesuccinocarboxamide synthase (PRASCSi), EC 6.3.2.6
   5-amino-1-(5-phospho-D-ribosyl)imidazole-4-carboxylate + L-aspartate(1-) + ATP => (S)-2-[5-Amino-1-(5-phospho-D-ribosyl)imidazole-4-carboxamido]succinate + ADP + H+ + phosphate  (cytosol)
   Genes: g.27712.CDS.331 or g.27712.CDS.760